2-Oxocarboxylic acid metabolism - Ralstonia pickettii DTP0602
KEGG pathway rpj01210
Organism: Ralstonia pickettii DTP0602 (Prokaryotes > Bacteria > Betaproteobacteria > Ralstonia)
Derived from the reference map by orthology, which does not show that the pathway is active here.
Class: Pathway map

## Valine/isoleucine biosynthesis, pyruvate => valine / 2-oxobutanoate => isoleucine (module M00019, complete in this genome)
1) Pyruvate => (S)-2-Acetolactate. (S)-2-Acetolactate + CO2 <=> 2 Pyruvate (R00226, EC 2.2.1.6). Catalysed by acetolactate synthase I/II/III large subunit: N234_04855, N234_10675, N234_13000, N234_24250, N234_24505, N234_36375; acetolactate synthase I/III small subunit: N234_04860.
2) (S)-2-Acetolactate <=> 3-Hydroxy-3-methyl-2-oxobutanoic acid (R05071, EC 1.1.1.86). Catalysed by ketol-acid reductoisomerase: N234_04865, N234_30870.
3) 3-Hydroxy-3-methyl-2-oxobutanoic acid => (R)-2,3-Dihydroxy-3-methylbutanoate. (R)-2,3-Dihydroxy-3-methylbutanoate + NADP+ <=> 3-Hydroxy-3-methyl-2-oxobutanoic acid + NADPH + H+ (R04440, EC 1.1.1.86). Catalysed by ketol-acid reductoisomerase: N234_04865, N234_30870.
  Alternative to steps 2-3: (S)-2-Acetolactate => (R)-2,3-Dihydroxy-3-methylbutanoate. (R)-2,3-Dihydroxy-3-methylbutanoate + NADP+ <=> (S)-2-Acetolactate + NADPH + H+ (R04439, EC 1.1.1.86). Catalysed by ketol-acid reductoisomerase: N234_04865, N234_30870.
4) (R)-2,3-Dihydroxy-3-methylbutanoate => 3-Methyl-2-oxobutanoic acid. (R)-2,3-Dihydroxy-3-methylbutanoate <=> 3-Methyl-2-oxobutanoic acid + H2O (R04441, EC 4.2.1.9). Catalysed by dihydroxy-acid dehydratase: N234_17030, N234_28420.
5) 3-Methyl-2-oxobutanoic acid <=> L-Valine. L-Valine + 2-Oxoglutarate <=> 3-Methyl-2-oxobutanoic acid + L-Glutamate (R01214, EC 2.6.1.42). Catalysed by branched-chain amino acid aminotransferase: N234_02770, N234_08975.
6) New starting compound: 2-Oxobutanoate => (S)-2-Aceto-2-hydroxybutanoate. Pyruvate + 2-Oxobutanoate <=> (S)-2-Aceto-2-hydroxybutanoate + CO2 (R08648, EC 2.2.1.6). Catalysed by acetolactate synthase I/II/III large subunit: N234_04855, N234_10675, N234_13000, N234_24250, N234_24505, N234_36375; acetolactate synthase I/III small subunit: N234_04860.
7) (S)-2-Aceto-2-hydroxybutanoate <=> (R)-3-Hydroxy-3-methyl-2-oxopentanoate (R05069, EC 1.1.1.86). Catalysed by ketol-acid reductoisomerase: N234_04865, N234_30870.
8) (R)-3-Hydroxy-3-methyl-2-oxopentanoate => (R)-2,3-Dihydroxy-3-methylpentanoate. (R)-2,3-Dihydroxy-3-methylpentanoate + NADP+ <=> (R)-3-Hydroxy-3-methyl-2-oxopentanoate + NADPH + H+ (R05068, EC 1.1.1.86). Catalysed by ketol-acid reductoisomerase: N234_04865, N234_30870.
9) (R)-2,3-Dihydroxy-3-methylpentanoate => (S)-3-Methyl-2-oxopentanoic acid. (R)-2,3-Dihydroxy-3-methylpentanoate <=> (S)-3-Methyl-2-oxopentanoic acid + H2O (R05070, EC 4.2.1.9). Catalysed by dihydroxy-acid dehydratase: N234_17030, N234_28420.
10) (S)-3-Methyl-2-oxopentanoic acid <=> L-Isoleucine. L-Isoleucine + 2-Oxoglutarate <=> (S)-3-Methyl-2-oxopentanoic acid + L-Glutamate (R02199, EC 2.6.1.42). Catalysed by branched-chain amino acid aminotransferase: N234_02770, N234_08975.

## Citrate cycle, first carbon oxidation, oxaloacetate => 2-oxoglutarate (module M00010, complete in this genome)
1) Oxaloacetate + Acetyl-CoA => Citrate. Citrate + CoA <=> Acetyl-CoA + H2O + Oxaloacetate (R00351, EC 2.3.3.1, 2.3.3.5). Catalysed by citrate synthase: gltA (N234_14900), N234_26305; 2-methylcitrate synthase: N234_11040, N234_14945.
2) Citrate => Isocitrate. Citrate <=> cis-Aconitate + H2O (R01325, EC 4.2.1.3). Catalysed by aconitate hydratase 2 / 2-methylisocitrate dehydratase: N234_24140; aconitate hydratase A / 2-methylisocitrate dehydratase: acnA (N234_14955), acnA (N234_33730). Then: Isocitrate <=> cis-Aconitate + H2O (R01900, EC 4.2.1.3). Catalysed by aconitate hydratase 2 / 2-methylisocitrate dehydratase: N234_24140; aconitate hydratase A / 2-methylisocitrate dehydratase: acnA. Alternatively: Citrate <=> Isocitrate (R01324, EC 4.2.1.3). Catalysed by aconitate hydratase 2 / 2-methylisocitrate dehydratase: N234_24140; aconitate hydratase A / 2-methylisocitrate dehydratase: acnA.
3) Isocitrate => 2-Oxoglutarate. Isocitrate + NADP+ <=> Oxalosuccinate + NADPH + H+ (R01899, EC 1.1.1.42). Catalysed by isocitrate dehydrogenase: N234_17435, N234_31370. Then: Oxalosuccinate <=> 2-Oxoglutarate + CO2 (R00268, EC 1.1.1.42). Catalysed by isocitrate dehydrogenase: N234_17435, N234_31370. Alternatively: Isocitrate + NADP+ <=> 2-Oxoglutarate + CO2 + NADPH + H+ (R00267, EC 1.1.1.42). Catalysed by isocitrate dehydrogenase: N234_17435, N234_31370. Alternatively: Isocitrate + NAD+ <=> 2-Oxoglutarate + CO2 + NADH + H+ (R00709, EC 1.1.1.41). Catalysed by isocitrate dehydrogenase (NAD+): N234_10705.

## Ornithine biosynthesis, glutamate => ornithine (module M00028, complete in this genome)
1) L-Glutamate => N-Acetyl-L-glutamate. Acetyl-CoA + L-Glutamate <=> CoA + N-Acetyl-L-glutamate (R00259, EC 2.3.1.1). Catalysed by amino-acid N-acetyltransferase: N234_01175, N234_22885, N234_23645, N234_37645; glutamate N-acetyltransferase / amino-acid N-acetyltransferase: argJ (N234_18415); amino-acid N-acetyltransferase: N234_13575.
2) N-Acetyl-L-glutamate => N-Acetyl-L-glutamate 5-phosphate. ATP + N-Acetyl-L-glutamate <=> ADP + N-Acetyl-L-glutamate 5-phosphate (R02649, EC 2.7.2.8). Catalysed by acetylglutamate kinase: N234_00830.
3) N-Acetyl-L-glutamate 5-phosphate => N-Acetyl-L-glutamate 5-semialdehyde. N-Acetyl-L-glutamate 5-semialdehyde + Orthophosphate + NADP+ <=> N-Acetyl-L-glutamate 5-phosphate + NADPH + H+ (R03443, EC 1.2.1.38). Catalysed by N-acetyl-gamma-glutamyl-phosphate reductase: N234_00890.
4) N-Acetyl-L-glutamate 5-semialdehyde => N-Acetylornithine. N-Acetylornithine + 2-Oxoglutarate <=> N-Acetyl-L-glutamate 5-semialdehyde + L-Glutamate (R02283, EC 2.6.1.11). Catalysed by acetylornithine/N-succinyldiaminopimelate aminotransferase: argD (N234_17275).
5) N-Acetylornithine => L-Ornithine. N-Acetylornithine + H2O <=> Acetate + L-Ornithine (R00669, EC 3.5.1.16). Catalysed by acetylornithine deacetylase: N234_07255. Alternatively: N-Acetylornithine + L-Glutamate <=> L-Ornithine + N-Acetyl-L-glutamate (R02282, EC 2.3.1.35). Catalysed by glutamate N-acetyltransferase / amino-acid N-acetyltransferase: argJ.

## Leucine biosynthesis, 2-oxoisovalerate => 2-oxoisocaproate (module M00432, complete in this genome)
1) 3-Methyl-2-oxobutanoic acid + Acetyl-CoA => alpha-Isopropylmalate. alpha-Isopropylmalate + CoA <=> Acetyl-CoA + 3-Methyl-2-oxobutanoic acid + H2O (R01213, EC 2.3.3.13). Catalysed by 2-isopropylmalate synthase: N234_04885.
2) alpha-Isopropylmalate => (2R,3S)-3-Isopropylmalate. alpha-Isopropylmalate <=> 2-Isopropylmaleate + H2O (R03968, EC 4.2.1.33). Catalysed by 3-isopropylmalate/(R)-2-methylmalate dehydratase large subunit: N234_14870, N234_21165, N234_23660, N234_23690, N234_37620; 3-isopropylmalate/(R)-2-methylmalate dehydratase small subunit: N234_14860, N234_21160, N234_23665, N234_37625. Then: (2R,3S)-3-Isopropylmalate <=> 2-Isopropylmaleate + H2O (R04001, EC 4.2.1.33). Catalysed by 3-isopropylmalate/(R)-2-methylmalate dehydratase large subunit: N234_14870, N234_21165, N234_23660, N234_23690, N234_37620; 3-isopropylmalate/(R)-2-methylmalate dehydratase small subunit: N234_14860, N234_21160, N234_23665, N234_37625.
3) (2R,3S)-3-Isopropylmalate => 4-Methyl-2-oxopentanoate. (2R,3S)-3-Isopropylmalate + NAD+ <=> (2S)-2-Isopropyl-3-oxosuccinate + NADH + H+ (R04426, EC 1.1.1.85). Catalysed by 3-isopropylmalate dehydrogenase: N234_14855, N234_37715. Then: 4-Methyl-2-oxopentanoate + CO2 <=> (2S)-2-Isopropyl-3-oxosuccinate (R01652). Non-enzymatic.

## Ectoine biosynthesis, aspartate => ectoine (module M00033, partly present)
1) L-Aspartate => 4-Phospho-L-aspartate. ATP + L-Aspartate <=> ADP + 4-Phospho-L-aspartate (R00480, EC 2.7.2.4). Catalysed by aspartate kinase: N234_05780.
2) 4-Phospho-L-aspartate => L-Aspartate 4-semialdehyde. L-Aspartate 4-semialdehyde + Orthophosphate + NADP+ <=> 4-Phospho-L-aspartate + NADPH + H+ (R02291, EC 1.2.1.11). Catalysed by aspartate-semialdehyde dehydrogenase: N234_14850.
3) L-Aspartate 4-semialdehyde => L-2,4-Diaminobutanoate. L-Glutamate + L-Aspartate 4-semialdehyde <=> 2-Oxoglutarate + L-2,4-Diaminobutanoate (R06977, EC 2.6.1.76). Catalysed by diaminobutyrate-2-oxoglutarate transaminase: N234_30125.
4) L-2,4-Diaminobutanoate => N(gamma)-Acetyldiaminobutyrate. Reaction R06978. No gene is listed for this step.
5) N(gamma)-Acetyldiaminobutyrate => Ectoine. Reaction R06979. No gene is listed for this step.

## Isoleucine biosynthesis, pyruvate => 2-oxobutanoate (module M00535, partly present)
1) Pyruvate => (R)-2-Methylmalate. Reaction R07399. No gene is listed for this step.
2) (R)-2-Methylmalate => 2-Methylmaleate. (R)-2-Methylmalate <=> 2-Methylmaleate + H2O (R03896, EC 4.2.1.35). Catalysed by 3-isopropylmalate/(R)-2-methylmalate dehydratase large subunit: N234_14870, N234_21165, N234_23660, N234_23690, N234_37620; 3-isopropylmalate/(R)-2-methylmalate dehydratase small subunit: N234_14860, N234_21160, N234_23665, N234_37625.
3) 2-Methylmaleate => D-erythro-3-Methylmalate. 2-Methylmaleate + H2O <=> D-erythro-3-Methylmalate (R03898, EC 4.2.1.35). Catalysed by 3-isopropylmalate/(R)-2-methylmalate dehydratase large subunit: N234_14870, N234_21165, N234_23660, N234_23690, N234_37620; 3-isopropylmalate/(R)-2-methylmalate dehydratase small subunit: N234_14860, N234_21160, N234_23665, N234_37625.
4) D-erythro-3-Methylmalate => 2-Oxobutanoate. 2-Oxobutanoate + CO2 + NADH + H+ <=> D-erythro-3-Methylmalate + NAD+ (R00994, EC 1.1.1.85). Catalysed by 3-isopropylmalate dehydrogenase: N234_14855, N234_37715.

## Further reactions
  2-Oxoglutarate <=> L-Glutamate. L-Alanine + 2-Oxoglutarate <=> Pyruvate + L-Glutamate (R00258, EC 2.6.1.2). Catalysed by alanine-synthesizing transaminase: N234_13180.
  Links 2-Oxoglutarate + L-Phenylalanine and L-Glutamate + Phenylpyruvate. L-Phenylalanine + 2-Oxoglutarate <=> Phenylpyruvate + L-Glutamate (R00694, EC 2.6.1.1). Catalysed by aspartate aminotransferase: N234_09030, N234_29050, N234_29325, N234_29385.
  Links 2-Oxoglutarate + L-Tyrosine and L-Glutamate + 3-(4-Hydroxyphenyl)pyruvate. L-Tyrosine + 2-Oxoglutarate <=> 3-(4-Hydroxyphenyl)pyruvate + L-Glutamate (R00734, EC 2.6.1.1). Catalysed by aspartate aminotransferase: N234_09030, N234_29050, N234_29325, N234_29385.
  2-Oxoglutarate => Succinyl-CoA. 2-Oxoglutarate + CoA + NAD+ <=> Succinyl-CoA + CO2 + NADH + H+ (R08549, EC 1.2.1.105). Catalysed by 2-oxoglutarate dehydrogenase E1 component: N234_13485; dihydrolipoyl dehydrogenase: N234_06885, N234_13475, N234_26550, N234_30790; 2-oxoglutarate dehydrogenase E2 component (dihydrolipoamide succinyltransferase): N234_13480.
  2-Oxoadipate => Glutaryl-CoA. 2-Oxoadipate + CoA + NAD+ <=> Glutaryl-CoA + CO2 + NADH + H+ (R01933, EC 1.2.1.-). Catalysed by dihydrolipoyl dehydrogenase: N234_06885, N234_13475, N234_26550, N234_30790; 2-oxoglutarate dehydrogenase E2 component (dihydrolipoamide succinyltransferase): N234_13480.
  2-Oxoadipate <=> L-2-Aminoadipate. L-2-Aminoadipate + 2-Oxoglutarate <=> 2-Oxoadipate + L-Glutamate (R01939, EC 2.6.1.39). Catalysed by 2-aminoadipate transaminase: N234_06120, N234_15055, N234_37730.
  Pyruvate => Acetyl-CoA. Pyruvate + CoA + NAD+ <=> Acetyl-CoA + CO2 + NADH + H+ (R00209, EC 1.2.1.104). Catalysed by pyruvate dehydrogenase E1 component subunit alpha: N234_08630; pyruvate dehydrogenase E1 component subunit beta: N234_08625; pyruvate dehydrogenase E1 component: aceE (N234_06870), aceE (N234_10625), aceE (N234_22355); dihydrolipoyl dehydrogenase: N234_06885, N234_13475, N234_26550, N234_30790; pyruvate dehydrogenase E2 component (dihydrolipoyllysine-residue acetyltransferase): N234_06875, N234_08620, N234_21665.
  3-Methyl-2-oxobutanoic acid => 2-Methylpropanoyl-CoA. 3-Methyl-2-oxobutanoic acid + CoA + NAD+ <=> 2-Methylpropanoyl-CoA + CO2 + NADH + H+ (R01210, EC 1.2.1.25). Catalysed by 2-oxoisovalerate dehydrogenase E1 component subunit alpha: N234_32625; 2-oxoisovalerate dehydrogenase E1 component subunit beta: N234_32630; dihydrolipoyl dehydrogenase: N234_06885, N234_13475, N234_26550, N234_30790; 2-oxoisovalerate dehydrogenase E2 component (dihydrolipoyl transacylase): N234_32635.
  2-Oxobutanoate <=> (S)-2-Aminobutanoate. (S)-2-Aminobutanoate + 2-Oxoglutarate <=> 2-Oxobutanoate + L-Glutamate (R10991, EC 2.6.1.42). Catalysed by branched-chain amino acid aminotransferase: N234_02770, N234_08975.
  (S)-3-Methyl-2-oxopentanoic acid => (S)-2-Methylbutanoyl-CoA. (S)-3-Methyl-2-oxopentanoic acid + CoA + NAD+ <=> (S)-2-Methylbutanoyl-CoA + CO2 + NADH + H+ (R03171, EC 1.2.1.25). Catalysed by 2-oxoisovalerate dehydrogenase E1 component subunit alpha: N234_32625; 2-oxoisovalerate dehydrogenase E1 component subunit beta: N234_32630; dihydrolipoyl dehydrogenase: N234_06885, N234_13475, N234_26550, N234_30790; 2-oxoisovalerate dehydrogenase E2 component (dihydrolipoyl transacylase): N234_32635.
  Oxaloacetate <=> L-Aspartate. L-Aspartate + 2-Oxoglutarate <=> Oxaloacetate + L-Glutamate (R00355, EC 2.6.1.1). Catalysed by aspartate aminotransferase: N234_09030, N234_29050, N234_29325, N234_29385.
  alpha-Isopropylmalate => (2R,3S)-3-Isopropylmalate. (2R,3S)-3-Isopropylmalate <=> alpha-Isopropylmalate (R10170, EC 4.2.1.33). Catalysed by 3-isopropylmalate/(R)-2-methylmalate dehydratase large subunit: N234_14870, N234_21165, N234_23660, N234_23690, N234_37620; 3-isopropylmalate/(R)-2-methylmalate dehydratase small subunit: N234_14860, N234_21160, N234_23665, N234_37625.
  (2R,3S)-3-Isopropylmalate => 4-Methyl-2-oxopentanoate. (2R,3S)-3-Isopropylmalate + NAD+ <=> 4-Methyl-2-oxopentanoate + CO2 + NADH + H+ (R10052, EC 1.1.1.85). Catalysed by 3-isopropylmalate dehydrogenase: N234_14855, N234_37715.
  4-Methyl-2-oxopentanoate <=> L-Leucine. L-Leucine + 2-Oxoglutarate <=> 4-Methyl-2-oxopentanoate + L-Glutamate (R01090, EC 2.6.1.42). Catalysed by branched-chain amino acid aminotransferase: N234_02770, N234_08975.
  4-Methyl-2-oxopentanoate => 3-Methylbutanoyl-CoA. 4-Methyl-2-oxopentanoate + CoA + NAD+ <=> 3-Methylbutanoyl-CoA + CO2 + NADH + H+ (R01651, EC 1.2.1.25). Catalysed by 2-oxoisovalerate dehydrogenase E1 component subunit alpha: N234_32625; 2-oxoisovalerate dehydrogenase E1 component subunit beta: N234_32630; dihydrolipoyl dehydrogenase: N234_06885, N234_13475, N234_26550, N234_30790; 2-oxoisovalerate dehydrogenase E2 component (dihydrolipoyl transacylase): N234_32635.
  L-Alanine <=> Pyruvate. L-Alanine + Glyoxylate <=> Pyruvate + Glycine (R00369, EC 2.6.1.44, 2.6.1.-). Catalysed by alanine-glyoxylate transaminase / serine-glyoxylate transaminase / serine-pyruvate transaminase: N234_35645; 2-aminoadipate transaminase: N234_06120, N234_15055, N234_37730.
  2-(2'-Methylthio)ethylmalic acid <=> 3-(2'-Methylthio)ethylmalic acid (R08620, EC 4.2.1.170). Catalysed by 3-isopropylmalate/(R)-2-methylmalate dehydratase large subunit: N234_14870, N234_21165, N234_23660, N234_23690, N234_37620.
  Links 2-Oxo-5-methylthiopentanoic acid and Homomethionine. 2-Oxo-5-methylthiopentanoic acid + L-Amino acid <=> Homomethionine + 2-Oxo acid (R08622, EC 2.6.1.-). Catalysed by branched-chain amino acid aminotransferase: N234_02770, N234_08975.
  2-(3'-Methylthio)propylmalic acid <=> 3-(3'-Methylthio)propylmalic acid (R08624, EC 4.2.1.170). Catalysed by 3-isopropylmalate/(R)-2-methylmalate dehydratase large subunit: N234_14870, N234_21165, N234_23660, N234_23690, N234_37620.
  Links 2-Oxo-6-methylthiohexanoic acid and Dihomomethionine. 2-Oxo-6-methylthiohexanoic acid + L-Amino acid <=> Dihomomethionine + 2-Oxo acid (R08626, EC 2.6.1.-). Catalysed by branched-chain amino acid aminotransferase: N234_02770, N234_08975.
  2-(4'-Methylthio)butylmalic acid <=> 3-(4'-Methylthio)butylmalic acid (R08628, EC 4.2.1.170). Catalysed by 3-isopropylmalate/(R)-2-methylmalate dehydratase large subunit: N234_14870, N234_21165, N234_23660, N234_23690, N234_37620.
  2-(5'-Methylthio)pentylmalic acid <=> 3-(5'-Methylthio)pentylmalic acid (R08634, EC 4.2.1.170). Catalysed by 3-isopropylmalate/(R)-2-methylmalate dehydratase large subunit: N234_14870, N234_21165, N234_23660, N234_23690, N234_37620.
  2-(6'-Methylthio)hexylmalic acid <=> 3-(6'-Methylthio)hexylmalic acid (R08641, EC 4.2.1.170). Catalysed by 3-isopropylmalate/(R)-2-methylmalate dehydratase large subunit: N234_14870, N234_21165, N234_23660, N234_23690, N234_37620.
  2-(7'-Methylthio)heptylmalic acid <=> 3-(7'-Methylthio)heptylmalic acid (R08645, EC 4.2.1.170). Catalysed by 3-isopropylmalate/(R)-2-methylmalate dehydratase large subunit: N234_14870, N234_21165, N234_23660, N234_23690, N234_37620.

## Modules complete in this genome
  Valine/isoleucine biosynthesis, pyruvate => valine / 2-oxobutanoate => isoleucine (M00019)
  Ornithine biosynthesis, glutamate => ornithine (M00028)
  Citrate cycle, first carbon oxidation, oxaloacetate => 2-oxoglutarate (M00010)
  Citrate cycle, second carbon oxidation, 2-oxoglutarate => oxaloacetate (M00011)
  Leucine biosynthesis, 2-oxoisovalerate => 2-oxoisocaproate (M00432)
  Pyruvate oxidation, pyruvate => acetyl-CoA (M00307)
